Dnig (TANG-Wentao/SRP_MetabolicModel), a genome-scale metabolic model of an organism or community that the file does not name: subsystems with one or two reactions
The model file names no subsystems; reactions are grouped by the subsystem or pathway that their identifiers have in BiGG, VMH, KEGG or MetaCyc, so a group may be only a fragment of its pathway.

(aminomethyl)phosphonate degradation
1. diphosphate phosphohydrolase, EC 3.6.1.1
   H2O + PPi -> 2 Phosphate + H+  (cytosol)
   Genes: DESCA_RS05135

Purine metabolism
1. ATP phosphohydrolase (protein-secreting), EC 3.6.3.53, 3.6.3.29, 3.6.3.8, 3.6.3.24, 3.6.1.8, 3.6.3.17, 3.6.3.38, 3.6.3.18, 3.6.3.37, 3.6.3.22, 3.6.3.3, 3.6.4.5, 3.6.3.49, 3.6.4.8, 3.6.3.40, 3.6.3.34, 3.6.3.54, 3.6.4.11, 3.6.3.26, 3.6.3.27, 3.6.3.28, 3.6.3.14, 3.6.4.1, 3.6.3.9, 3.6.3.21, 3.6.4.9, 3.6.4.2, 3.6.3.11, 3.6.3.55, 3.6.3.30, 3.6.3.12, 3.6.3.16, 3.6.4.12, 3.6.3.10, 3.6.3.4, 3.6.3.42, 3.6.3.52, 3.6.3.6, 3.6.3.31, 3.6.3.41, 3.6.3.25, 3.6.3.36, 3.6.3.5, 3.6.3.46, 3.6.3.43, 3.6.3.20, 3.6.3.7, 3.6.3.50, 3.6.4.7, 3.6.3.51, 3.6.3.1, 3.6.1.5, 3.6.3.44, 3.6.4.4, 3.6.3.47, 3.6.4.6, 3.6.3.35, 3.6.4.13, 3.6.3.23, 3.6.3.15, 3.6.3.19, 3.6.1.15, 3.6.3.2, 3.6.3.32, 3.6.4.10, 3.6.4.3, 3.6.1.3, 3.6.3.39, 3.6.3.48, 3.6.3.33
   ATP + H2O -> H+ + Phosphate + ADP  (cytosol)
2. ATP:sulfate adenylyltransferase, EC 2.7.7.4
   ATP + Sulfate <-> PPi + APS  (cytosol)
   Genes: DESCA_RS12170

Nitrogen metabolism
1. carbonate hydro-lyase (carbon-dioxide-forming), EC 4.2.1.1
   H2O + CO2 -> H2CO3 + H+  (cytosol)

Pyruvate metabolism
1. ATP:pyruvate,phosphate phosphotransferase, EC 2.7.9.1
   2 H+ + AMP + PPi + Phosphoenolpyruvate -> Pyruvate + Phosphate + ATP  (cytosol)

Phenylalanine metabolism
1. acetaldehyde:NAD+ oxidoreductase (CoA-acetylating), EC 1.2.1.10
   Acetaldehyde + CoA + NAD <-> H+ + Acetyl-CoA + NADH  (cytosol)
   Genes: DESCA_RS09940
2. acetaldehyde:NAD+ oxidoreductase (CoA-acetylating), EC 1.2.1.10
   2 Oxidizedferredoxin + Acetaldehyde + CoA -> Acetyl-CoA + H+ + 2 Reducedferredoxin  (cytosol)
   Genes: DESCA_RS08615

Glutathione metabolism
1. Isocitrate:NADP+ oxidoreductase (decarboxylating), EC 1.1.1.42
   NADP + Isocitrate -> NADPH + 2-Oxoglutarate + CO2  (cytosol)
   Genes: DESCA_RS08900

Taurine and hypotaurine metabolism
1. ATP:acetate phosphotransferase, EC 2.7.2.1, 2.7.2.15
   Acetylphosphate + ADP -> ATP + Acetate  (cytosol)
   Genes: DESCA_RS05585

Carbon fixation pathways in prokaryotes
1. Succinate:(acceptor) oxidoreductase, EC 1.3.99.1
   FAD + H+ + Succinate -> FADH2 + Fumarate  (cytosol)
   Genes: DESCA_RS07225

Glyoxylate and dicarboxylate metabolism
1. Glycolate:NAD+ oxidoreductase, EC 1.1.1.26, 1.1.99.14, 1.1.1.29
   NADH + H+ + Glyoxalate -> Glycolate + NAD  (cytosol)
   Genes: DESCA_RS00120

Carbon fixation in photosynthetic organisms
1. D-fructose-6-phosphate D-erythrose-4-phosphate-lyase (adding phosphate; acetyl-phosphate-forming), EC 4.1.2.22
   Phosphate + D-fructose-6-phosphate -> H2O + Acetylphosphate + D-Erythrose4-phosphate  (cytosol)
2. D-Fructose 6-phosphate:D-glyceraldehyde-3-phosphate glycolaldehyde transferase, EC 2.2.1.1
   Glyceraldehyde3-phosphate + D-fructose-6-phosphate <-> D-Erythrose4-phosphate + D-Xylulose5-phosphate  (cytosol)
   Genes: DESCA_RS13045

Glycerolipid metabolism
1. ATP:glycerol 3-phosphotransferase, EC 2.7.1.30
   Glycerol + ATP -> H+ + ADP + Glycerol-3-phosphate  (cytosol)
   Genes: DESCA_RS00670

Glycerophospholipid metabolism
1. sn-Glycerol-3-phosphate:(acceptor) 2-oxidoreductase, EC 1.1.99.5, 1.1.5.3
   Glycerol-3-phosphate + H+ + FAD <-> FADH2 + Glycerone-phosphate  (cytosol)
   Genes: DESCA_RS00675 and DESCA_RS00680

Propanoate metabolism
1. ATP:propanoate phosphotransferase, EC 2.7.2.1, 2.7.2.15
   ATP + Propionate <-> Propionyl phosphate + ADP  (cytosol)
   Genes: DESCA_RS05585

sedoheptulose bisphosphate bypass
1. ATP:Sedoheptulose 7-phosphate 1-phosphotransferase, EC 2.7.1.11
   Sedoheptulose7-phosphate + ATP <-> H+ + ADP + Sedoheptulose 1,7-bisphosphate  (cytosol)
   Genes: DESCA_RS08750

Riboflavin metabolism
1. D-ribulose 5-phosphate formate-lyase (L-3,4-dihydroxybutan-2-one 4-phosphate-forming), EC 4.1.99.12
   D-Ribulose5-phosphate -> Formate + 3-4-dihydroxy-2-butanone4-phosphate + H+  (cytosol)
   Genes: DESCA_RS05620

Inorganic Ion Transport and Metabolism
1. Proton sodium antiport
   H+ [cytosol] + Na+ [extracellular space] <-> H+ [extracellular space] + Na+ [cytosol]
   Genes: DESCA_RS05155

Transport, Endoplasmic Reticular
1. H2Ot5
   H2O [extracellular space] <-> H2O [cytosol]

glycerol degradation I
1. glycerol transport in/out via diffusion reversible
   Glycerol [cytosol] <-> Glycerol [extracellular space]
   Genes: DESCA_RS00665

Citric Acid Cycle
1. fumarate reductase, EC 1.3.99.1
   Menaquinol 8 + Fumarate <-> Menaquinone 8 + Succinate  (cytosol)
   Genes: DESCA_RS07225

glycerol-3-phosphate to cytochrome bo oxidase electron transfer
1. sn-glycerol 3-phosphate:ubiquinone-8 oxidoreductase, EC 1.1.99.5, 1.1.5.3
   Glycerol-3-phosphate + Ubiquinone-8 -> Glycerone-phosphate + Ubiquinol-8  (cytosol)
   Genes: DESCA_RS00675 and DESCA_RS00680

aerobic respiration I (cytochrome c)
1. fumarate reductase complex (i.e. FRD, involved in anaerobic respiration, repressed in aerobic respiration), EC 1.3.5.1, 1.3.99.1
   Succinate + Ubiquinone-8 -> Fumarate + Ubiquinol-8  (cytosol)
   Genes: DESCA_RS07225

ATP biosynthesis
1. F(1)-ATPase, EC 3.6.3.14
   Phosphate [cytosol] + ADP [cytosol] + 4 H+ [extracellular space] -> ATP [cytosol] + 3 H+ [cytosol] + H2O [cytosol]
   Genes: DESCA_RS13465 and DESCA_RS13460 and DESCA_RS13450 and DESCA_RS13445 and DESCA_RS13455 and DESCA_RS13480